# O-Antigen repeat unit biosynthesis - Klebsiella pneumoniae subsp. pneumoniae KPR0928
KEGG pathway kpq00542
Organism: Klebsiella pneumoniae subsp. pneumoniae KPR0928 (Prokaryotes > Bacteria > Enterobacteria > Klebsiella)
The steps and any description are KEGG's general ones. This genome's genes are matched to them by orthology.
Class: Metabolism > Glycan biosynthesis and metabolism

O-antigen is a repetitive glycan polymer synthesized as the most variable part in the lipopolysaccharide (LPS) biosynthesis (map00541). Structural diversity of O-antigen repeat units results from genetic diversity as summarized here for completely sequenced Escherichia coli genomes, many of which are for pathogenic strains.

## Genes
KPR0928_00705: UDP-phosphate N-acetylglucosaminyl 1-phosphate transferase [K02851; EC 2.7.8.33, 2.7.8.35]
